# Metabolic pathways - Apis cerana (Asiatic honeybee) (part 4 of 9)
KEGG pathway acer01100
Organism: Apis cerana (Asiatic honeybee) (Eukaryotes > Animals > Insects > Hymenoptera)
Genes are placed on KEGG's reference pathway by orthology. The organism may not use every step.

## GPI-anchor biosynthesis, core oligosaccharide (module M00065, partly present)
2. (GlcNAc)1 (Ino-P)1 <=> (GlcN)1 (Ino-P)1. G00143 + H2O <=> G00144 + Acetate (R05917, EC 3.5.1.89). Catalysed by N-acetylglucosaminylphosphatidylinositol deacetylase: PIG-L (108002720).
3. (GlcN)1 (Ino-P)1 <=> (GlcN)1 (Ino(acyl)-P)1. G00144 + Palmitoyl-CoA <=> G00145 + CoA (R05918, EC 2.3.-.-). Catalysed by glucosaminylphosphatidylinositol acyltransferase: 107996220.
4. (GlcN)1 (Ino(acyl)-P)1 <=> (GlcN)1 (Ino(acyl)-P)1 (Man)1. Dolichyl phosphate D-mannose + G00145 <=> Dolichyl phosphate + G00146 (R05919, EC 2.4.1.-). Catalysed by GPI mannosyltransferase 1 subunit M: 108002813; GPI mannosyltransferase 1 subunit X: 107999974.
5. (GlcN)1 (Ino(acyl)-P)1 (Man)1 <=> (GlcN)1 (Ino(acyl)-P)1 (Man)2. G00146 + Dolichyl phosphate D-mannose <=> G13128 + Dolichyl phosphate (R12350, EC 2.4.1.-). Catalysed by GPI mannosyltransferase 2: PIG-V (107993641).
6. (GlcN)1 (Ino(acyl)-P)1 (Man)2 <=> (GlcN)1 (Ino(acyl)-P)1 (Man)2 (EtN)1 (P)1. G13128 + Phosphatidylethanolamine <=> G00148 + 1,2-Diacyl-sn-glycerol (R12351, EC 2.7.-.-). Catalysed by GPI ethanolamine phosphate transferase 1: 107994405.
7. (GlcN)1 (Ino(acyl)-P)1 (Man)2 (EtN)1 (P)1 <=> (GlcN)1 (Ino(acyl)-P)1 (Man)3 (EtN)1 (P)1. Dolichyl phosphate D-mannose + G00148 <=> Dolichyl phosphate + G00149 (R05922, EC 2.4.1.-). Catalysed by GPI mannosyltransferase 3: PIG-B (108003396).
8. (GlcN)1 (Ino(acyl)-P)1 (Man)3 (EtN)1 (P)1 <=> (GlcN)1 (Ino(acyl)-P)1 (Man)3 (EtN)2 (P)2. Phosphatidylethanolamine + G00149 <=> 1,2-Diacyl-sn-glycerol + G13044 (R08107, EC 2.7.-.-). Catalysed by GPI ethanolamine phosphate transferase 2/3 subunit F: PIG-F (108003612); GPI ethanolamine phosphate transferase 3 subunit O: PIG-O (108001845).
9. (GlcN)1 (Ino(acyl)-P)1 (Man)3 (EtN)2 (P)2 <=> (GlcN)1 (Ino(acyl)-P)1 (Man)3 (EtN)3 (P)3. Phosphatidylethanolamine + G13044 <=> 1,2-Diacyl-sn-glycerol + G13152 (R12702, EC 2.7.-.-). Catalysed by GPI ethanolamine phosphate transferase 2/3 subunit F: PIG-F; ethanolamine phosphate transferase 2 subunit G: PIG-G (108000645).

## Photorespiration (module M00532, partly present)
1. D-Ribulose 1,5-bisphosphate <=> 2-Phosphoglycolate + 3-Phospho-D-glycerate. Reaction R03140. No gene is listed for this step.
2. 2-Phosphoglycolate <=> Glycolate. 2-Phosphoglycolate + H2O <=> Glycolate + Orthophosphate (R01334, EC 3.1.3.18). Catalysed by phosphoglycolate phosphatase: 107994705.
3. Glycolate + Oxygen <=> Glyoxylate + Hydrogen peroxide (R00475, EC 1.1.3.15). Catalysed by (S)-2-hydroxy-acid oxidase: Hao (107997612).
4. Hydrogen peroxide => Oxygen. 2 Hydrogen peroxide <=> Oxygen + 2 H2O (R00009, EC 1.11.1.6). Catalysed by catalase: Cat (107993802).
5. From the product of step 3: Glyoxylate + L-Glutamate <=> 2-Oxoglutarate + Glycine. Glycine + 2-Oxoglutarate <=> Glyoxylate + L-Glutamate (R00372, EC 2.6.1.44). Catalysed by alanine-glyoxylate transaminase / (R)-3-amino-2-methylpropionate-pyruvate transaminase: 107995955; alanine-glyoxylate transaminase / serine-glyoxylate transaminase / serine-pyruvate transaminase: Agxt (108001596).
* Alternative to step 5: Glyoxylate <=> Glycine. L-Alanine + Glyoxylate <=> Pyruvate + Glycine (R00369, EC 2.6.1.44). Catalysed by alanine-glyoxylate transaminase / (R)-3-amino-2-methylpropionate-pyruvate transaminase: 107995955; alanine-glyoxylate transaminase / serine-glyoxylate transaminase / serine-pyruvate transaminase: Agxt.
6. Glycine <=> L-Serine. Reaction R00945 (Shmt), as in step 1 of module M00141.
7. L-Serine + Glyoxylate <=> Hydroxypyruvate + Glycine (R00588, EC 2.6.1.45). Catalysed by alanine-glyoxylate transaminase / serine-glyoxylate transaminase / serine-pyruvate transaminase: Agxt.
8. Hydroxypyruvate <=> D-Glycerate. D-Glycerate + NAD+ <=> Hydroxypyruvate + NADH + H+ (R01388, EC 1.1.1.81). Catalysed by glyoxylate/hydroxypyruvate reductase: 107997694, 107998887. Alternatively: D-Glycerate + NADP+ <=> Hydroxypyruvate + NADPH + H+ (R01392, EC 1.1.1.79, 1.1.1.81). Catalysed by glyoxylate/hydroxypyruvate reductase: 107997694, 107998887.
9. D-Glycerate <=> 3-Phospho-D-glycerate. Reaction R01514. No gene is listed for this step.
10. From the product of step 7: Glycine <=> Ammonia. Reaction R01221 (107996455, 107994798, 108000330, 107994525, ppl), as in step 4 of module M00621.

## Methionine salvage pathway (module M00034, partly present)
1. L-Methionine <=> S-Adenosyl-L-methionine. Reaction R00177 (Sam-S), as in step 1 of module M00035.
2. S-Adenosyl-L-methionine <=> S-Adenosylmethioninamine. S-Adenosyl-L-methionine + H+ <=> S-Adenosylmethioninamine + CO2 (R00178, EC 4.1.1.50). Catalysed by S-adenosylmethionine decarboxylase: SamDC (108002231).
3. S-Adenosylmethioninamine <=> 5'-Methylthioadenosine. S-Adenosylmethioninamine + Putrescine <=> 5'-Methylthioadenosine + Spermidine (R01920, EC 2.5.1.16). Catalysed by spermidine synthase: SpdS (108004058).
4. 5'-Methylthioadenosine <=> 5-Methylthio-D-ribose. Reaction R01401. No gene is listed for this step.
5. 5-Methylthio-D-ribose <=> S-Methyl-5-thio-D-ribose 1-phosphate. Reaction R04143. No gene is listed for this step.
* Alternative to steps 4-5: 5'-Methylthioadenosine <=> S-Methyl-5-thio-D-ribose 1-phosphate. 5'-Methylthioadenosine + Orthophosphate <=> Adenine + S-Methyl-5-thio-D-ribose 1-phosphate (R01402, EC 2.4.2.28). Catalysed by 5'-methylthioadenosine phosphorylase: 107997631.
6. S-Methyl-5-thio-D-ribose 1-phosphate <=> S-Methyl-5-thio-D-ribulose 1-phosphate (R04420, EC 5.3.1.23). Catalysed by methylthioribose-1-phosphate isomerase: 107993887.
7. S-Methyl-5-thio-D-ribulose 1-phosphate <=> 2,3-Diketo-5-methylthiopentyl-1-phosphate. S-Methyl-5-thio-D-ribulose 1-phosphate <=> 2,3-Diketo-5-methylthiopentyl-1-phosphate + H2O (R07392, EC 4.2.1.109). Catalysed by methylthioribulose-1-phosphate dehydratase: 108002426.
8. 2,3-Diketo-5-methylthiopentyl-1-phosphate <=> 2-Hydroxy-3-keto-5-methylthiopentenyl-1-phosphate. Reaction R07393. No gene is listed for this step.
9. 2-Hydroxy-3-keto-5-methylthiopentenyl-1-phosphate <=> 1,2-Dihydroxy-5-(methylthio)pent-1-en-3-one. Reaction R07394. No gene is listed for this step.
10. 1,2-Dihydroxy-5-(methylthio)pent-1-en-3-one <=> 4-Methylthio-2-oxobutanoic acid. 1,2-Dihydroxy-5-(methylthio)pent-1-en-3-one + Oxygen <=> 4-Methylthio-2-oxobutanoic acid + Formate (R07364, EC 1.13.11.54). Catalysed by 1,2-dihydroxy-3-keto-5-methylthiopentene dioxygenase: Adi1 (107993358).
11. 4-Methylthio-2-oxobutanoic acid <=> L-Methionine. 4-Methylthio-2-oxobutanoic acid + L-Glutamate <=> L-Methionine + 2-Oxoglutarate (R07396, EC 2.6.1.5). Catalysed by tyrosine aminotransferase: Tat (107999788).

## Heparan sulfate degradation (module M00078, partly present)
1. Heparan sulfate <=> (GlcA)2 (GlcN)1 (GlcNAc)1 (LIdoA)1 (S)4. Heparan sulfate + H2O <=> Heparan sulfate + G13034 (R07811, EC 3.2.1.166). Catalysed by heparanase: 107996324.
2. (GlcA)2 (GlcN)1 (GlcNAc)1 (LIdoA)1 (S)4 <=> (GlcA)2 (GlcN)1 (GlcNAc)1 (LIdoA)1 (S)3. G13034 + H2O <=> G13035 + Sulfate (R07812, EC 3.1.6.13). Catalysed by iduronate 2-sulfatase: Ids (108003103).
3. (GlcA)2 (GlcN)1 (GlcNAc)1 (LIdoA)1 (S)3 <=> (GlcA)2 (GlcN)1 (GlcNAc)1 (S)3. Reaction R07813. No gene is listed for this step.
4. (GlcA)2 (GlcN)1 (GlcNAc)1 (S)3 <=> (GlcA)2 (GlcN)1 (GlcNAc)1 (S)2. G13036 + H2O <=> G13037 + Sulfate (R07814, EC 3.10.1.1). Catalysed by N-sulfoglucosamine sulfohydrolase: Sgsh (108000124).
5. (GlcA)2 (GlcN)1 (GlcNAc)1 (S)2 <=> (GlcA)2 (GlcNAc)2 (S)2. Acetyl-CoA + G13037 <=> CoA + G13038 (R07815, EC 2.3.1.78). Catalysed by heparan-alpha-glucosaminide N-acetyltransferase: 108000398, 108003351.
6. (GlcA)2 (GlcNAc)2 (S)2 <=> (GlcA)2 (GlcNAc)1 (S)2. G13038 + H2O <=> G13039 + N-Acetyl-D-glucosamine (R07816, EC 3.2.1.50). Catalysed by alpha-N-acetylglucosaminidase: Naglu (107993657).
7. (GlcA)2 (GlcNAc)1 (S)2 <=> (GlcA)2 (GlcNAc)1 (S)1. Reaction R07817. No gene is listed for this step.
8. (GlcA)2 (GlcNAc)1 (S)1 <=> (GlcA)1 (GlcNAc)1 (S)1. G13040 + H2O <=> G09660 + D-Glucuronate (R07818, EC 3.2.1.31). Catalysed by beta-glucuronidase: 108000031.
9. (GlcA)1 (GlcNAc)1 (S)1 <=> (GlcA)1 (GlcNAc)1. G09660 + H2O <=> G02632 + Sulfate (R07819, EC 3.1.6.14). Catalysed by N-acetylglucosamine-6-sulfatase: 107993470.

## Ubiquinone biosynthesis, eukaryotes, 4-hydroxybenzoate + polyprenyl-PP => ubiquinone (module M00128, partly present)
1. 4-Hydroxybenzoate + all-trans-Polyprenyl diphosphate <=> 4-Hydroxy-3-polyprenylbenzoate. all-trans-Polyprenyl diphosphate + 4-Hydroxybenzoate <=> 4-Hydroxy-3-polyprenylbenzoate + Diphosphate (R05000, EC 2.5.1.39). Catalysed by 4-hydroxybenzoate polyprenyltransferase: Coq2 (108001047).
2. 4-Hydroxy-3-polyprenylbenzoate <=> 3,4-Dihydroxy-5-polyprenylbenzoate. 4-Hydroxy-3-polyprenylbenzoate + 2 Reduced [2Fe-2S] ferredoxin + Oxygen + 2 H+ <=> 3,4-Dihydroxy-5-polyprenylbenzoate + 2 Oxidized [2Fe-2S] ferredoxin + H2O (R08770, EC 1.14.15.45). Catalysed by 4-hydroxy-3-polyprenylbenzoate 5-hydroxylase / 2-methoxy-6-polyprenylphenol 4-hydroxylase: Coq6 (107998942).
3. 3,4-Dihydroxy-5-polyprenylbenzoate <=> 3-Methoxy-4-hydroxy-5-polyprenylbenzoate. 3,4-Dihydroxy-5-polyprenylbenzoate + S-Adenosyl-L-methionine <=> 3-Methoxy-4-hydroxy-5-polyprenylbenzoate + S-Adenosyl-L-homocysteine (R08771, EC 2.1.1.114). Catalysed by polyprenyldihydroxybenzoate methyltransferase / 3-demethylubiquinol 3-O-methyltransferase: Coq3 (107992625).
4. 3-Methoxy-4-hydroxy-5-polyprenylbenzoate <=> 2-Polyprenyl-6-methoxyphenol. Reaction R08772. No gene is listed for this step.
5. 2-Polyprenyl-6-methoxyphenol <=> 2-Methoxy-6-all-trans-polyprenyl-1,4-benzoquinol. 2-Polyprenyl-6-methoxyphenol + 2 Reduced [2Fe-2S] ferredoxin + Oxygen + 2 H+ <=> 2-Methoxy-6-all-trans-polyprenyl-1,4-benzoquinol + 2 Oxidized [2Fe-2S] ferredoxin + H2O (R13426, EC 1.14.15.46). Catalysed by 4-hydroxy-3-polyprenylbenzoate 5-hydroxylase / 2-methoxy-6-polyprenylphenol 4-hydroxylase: Coq6.
6. 2-Methoxy-6-all-trans-polyprenyl-1,4-benzoquinol <=> 5-Methoxy-2-methyl-3-(all-trans-polyprenyl)benzene-1,4-diol. S-Adenosyl-L-methionine + 2-Methoxy-6-all-trans-polyprenyl-1,4-benzoquinol <=> S-Adenosyl-L-homocysteine + 5-Methoxy-2-methyl-3-(all-trans-polyprenyl)benzene-1,4-diol (R09737, EC 2.1.1.201). Catalysed by 2-methoxy-6-polyprenyl-1,4-benzoquinol methylase: Coq5 (108002069).
7. 5-Methoxy-2-methyl-3-(all-trans-polyprenyl)benzene-1,4-diol => 2-Polyprenyl-3-methyl-6-methoxy-1,4-benzoquinone. Reaction R13456. No gene is listed for this step.
8. 2-Polyprenyl-3-methyl-6-methoxy-1,4-benzoquinone <=> 2-Polyprenyl-3-methyl-5-hydroxy-6-methoxy-1,4-benzoquinone. 2-Polyprenyl-3-methyl-6-methoxy-1,4-benzoquinone + NADH + Oxygen <=> 2-Polyprenyl-3-methyl-5-hydroxy-6-methoxy-1,4-benzoquinone + NAD+ + H2O (R13408, EC 1.14.13.253). Catalysed by 3-demethoxyubiquinone 3-hydroxylase (NADH): Coq7 (107994346).
9. 2-Polyprenyl-3-methyl-5-hydroxy-6-methoxy-1,4-benzoquinone <=> Ubiquinone. 2-Polyprenyl-3-methyl-5-hydroxy-6-methoxy-1,4-benzoquinone + S-Adenosyl-L-methionine <=> Ubiquinone + S-Adenosyl-L-homocysteine (R08781, EC 2.1.1.64). Catalysed by polyprenyldihydroxybenzoate methyltransferase / 3-demethylubiquinol 3-O-methyltransferase: Coq3.

## De novo pyrimidine biosynthesis, glutamine (+ PRPP) => UMP (module M00051, partly present)
1. L-Glutamine <=> Carbamoyl phosphate. 2 ATP + L-Glutamine + HCO3- + H2O <=> 2 ADP + Orthophosphate + L-Glutamate + Carbamoyl phosphate (R00575, EC 6.3.5.5). Catalysed by carbamoyl-phosphate synthase / aspartate carbamoyltransferase / dihydroorotase: rudimentary (108002626).
2. Carbamoyl phosphate <=> N-Carbamoyl-L-aspartate. Carbamoyl phosphate + L-Aspartate <=> Orthophosphate + N-Carbamoyl-L-aspartate (R01397, EC 2.1.3.2). Catalysed by carbamoyl-phosphate synthase / aspartate carbamoyltransferase / dihydroorotase: rudimentary.
3. N-Carbamoyl-L-aspartate <=> (S)-Dihydroorotate. (S)-Dihydroorotate + H2O <=> N-Carbamoyl-L-aspartate (R01993, EC 3.5.2.3). Catalysed by carbamoyl-phosphate synthase / aspartate carbamoyltransferase / dihydroorotase: rudimentary.
4. (S)-Dihydroorotate <=> Orotate. (S)-Dihydroorotate + Quinone <=> Orotate + Hydroquinone (R01868, EC 1.3.5.2). Catalysed by dihydroorotate dehydrogenase: Dhod (108002295).
5. Orotate + 5-Phospho-alpha-D-ribose 1-diphosphate <=> Orotidine 5'-phosphate. Orotidine 5'-phosphate + Diphosphate <=> Orotate + 5-Phospho-alpha-D-ribose 1-diphosphate (R01870, EC 2.4.2.10). Catalysed by uridine monophosphate synthetase: r-l (107998702).
6. Orotidine 5'-phosphate <=> UMP. Orotidine 5'-phosphate <=> UMP + CO2 (R00965, EC 4.1.1.23). Catalysed by uridine monophosphate synthetase: r-l.

## beta-Oxidation, peroxisome, tri/dihydroxycholestanoyl-CoA => choloyl/chenodeoxycholoyl-CoA (module M00862, partly present)
1. (25S)-3alpha,7alpha,12alpha-Trihydroxy-5beta-cholestan-26-oyl-CoA <=> (24E)-3alpha,7alpha,12alpha-Trihydroxy-5beta-cholest-24-enoyl-CoA. Reaction R08735. No gene is listed for this step.
2. (24E)-3alpha,7alpha,12alpha-Trihydroxy-5beta-cholest-24-enoyl-CoA <=> (24R,25R)-3alpha,7alpha,12alpha,24-Tetrahydroxy-5beta-cholestanoyl-CoA. (24R,25R)-3alpha,7alpha,12alpha,24-Tetrahydroxy-5beta-cholestanoyl-CoA <=> (24E)-3alpha,7alpha,12alpha-Trihydroxy-5beta-cholest-24-enoyl-CoA + H2O (R04813, EC 4.2.1.107). Catalysed by (3R)-3-hydroxyacyl-CoA dehydrogenase / 3a,7a,12a-trihydroxy-5b-cholest-24-enoyl-CoA hydratase / enoyl-CoA hydratase 2: Mfe2.
3. (24R,25R)-3alpha,7alpha,12alpha,24-Tetrahydroxy-5beta-cholestanoyl-CoA <=> 3alpha,7alpha,12alpha-Trihydroxy-5beta-24-oxocholestanoyl-CoA. (24R,25R)-3alpha,7alpha,12alpha,24-Tetrahydroxy-5beta-cholestanoyl-CoA + NAD+ <=> 3alpha,7alpha,12alpha-Trihydroxy-5beta-24-oxocholestanoyl-CoA + NADH + H+ (R04812, EC 1.1.1.-). Catalysed by (3R)-3-hydroxyacyl-CoA dehydrogenase / 3a,7a,12a-trihydroxy-5b-cholest-24-enoyl-CoA hydratase / enoyl-CoA hydratase 2: Mfe2.
4. 3alpha,7alpha,12alpha-Trihydroxy-5beta-24-oxocholestanoyl-CoA <=> Choloyl-CoA. Propanoyl-CoA + Choloyl-CoA <=> CoA + 3alpha,7alpha,12alpha-Trihydroxy-5beta-24-oxocholestanoyl-CoA (R03719, EC 2.3.1.176). Catalysed by sterol carrier protein 2: ScpX.
5. New starting compound: (25S)-3alpha,7alpha-Dihydroxy-5beta-cholestanoyl-CoA <=> (24E)-3alpha,7alpha-Dihydroxy-5beta-cholest-24-enoyl-CoA. Reaction R08740. No gene is listed for this step.
6. (24E)-3alpha,7alpha-Dihydroxy-5beta-cholest-24-enoyl-CoA <=> (24R,25R)-3alpha,7alpha,24-Trihydroxy-5beta-cholestanoyl-CoA. (24E)-3alpha,7alpha-Dihydroxy-5beta-cholest-24-enoyl-CoA + H2O <=> (24R,25R)-3alpha,7alpha,24-Trihydroxy-5beta-cholestanoyl-CoA (R04809, EC 4.2.1.107). Catalysed by (3R)-3-hydroxyacyl-CoA dehydrogenase / 3a,7a,12a-trihydroxy-5b-cholest-24-enoyl-CoA hydratase / enoyl-CoA hydratase 2: Mfe2.
7. (24R,25R)-3alpha,7alpha,24-Trihydroxy-5beta-cholestanoyl-CoA <=> 3alpha,7alpha-Dihydroxy-5beta-24-oxocholestanoyl-CoA. (24R,25R)-3alpha,7alpha,24-Trihydroxy-5beta-cholestanoyl-CoA + NAD+ <=> 3alpha,7alpha-Dihydroxy-5beta-24-oxocholestanoyl-CoA + NADH + H+ (R04810, EC 1.1.1.-). Catalysed by (3R)-3-hydroxyacyl-CoA dehydrogenase / 3a,7a,12a-trihydroxy-5b-cholest-24-enoyl-CoA hydratase / enoyl-CoA hydratase 2: Mfe2.
8. 3alpha,7alpha-Dihydroxy-5beta-24-oxocholestanoyl-CoA <=> Chenodeoxycholoyl-CoA. Propanoyl-CoA + Chenodeoxycholoyl-CoA <=> CoA + 3alpha,7alpha-Dihydroxy-5beta-24-oxocholestanoyl-CoA (R04811, EC 2.3.1.176). Catalysed by sterol carrier protein 2: ScpX.

## Heme biosynthesis, bacteria, glutamyl-tRNA => coproporphyrin III => heme (module M00926, partly present)
1. L-Glutamyl-tRNA(Glu) <=> (S)-4-Amino-5-oxopentanoate. Reaction R04109. No gene is listed for this step.
2. (S)-4-Amino-5-oxopentanoate <=> 5-Aminolevulinate. Reaction R02272. No gene is listed for this step.
3. 5-Aminolevulinate <=> Porphobilinogen. Reaction R00036 (Pbgs), as in step 2 of module M00868.
4. Porphobilinogen <=> Hydroxymethylbilane. Reaction R00084 (l(3)02640), as in step 3 of module M00868.
5. Hydroxymethylbilane <=> Uroporphyrinogen III. Reaction R03165 (Uros1, 107994465), as in step 4 of module M00868.
6. Uroporphyrinogen III <=> Coproporphyrinogen III. Reaction R03197 (Urod), as in step 5 of module M00868.
7. Coproporphyrinogen III <=> Coproporphyrin III. Coproporphyrinogen III + 3 Oxygen <=> Coproporphyrin III + 3 Hydrogen peroxide (R04178, EC 1.3.3.15). Catalysed by protoporphyrinogen/coproporphyrinogen III oxidase: Ppox.
8. Coproporphyrin III <=> Fe-coproporphyrin III. Fe-coproporphyrin III + 2 H+ <=> Coproporphyrin III + Fe2+ (R11329, EC 4.99.1.9). Catalysed by protoporphyrin/coproporphyrin ferrochelatase: FeCH.
9. Fe-coproporphyrin III <=> Heme. Reaction R11522. No gene is listed for this step.

## N-glycan biosynthesis, complex type (module M00075, partly present)
1. (GlcNAc)3 (Man)5 (Asn)1 <=> (GlcNAc)3 (Man)3 (Asn)1. G00013 + 2 H2O <=> G00014 + 2 alpha-D-Mannose (R05984, EC 3.2.1.114). Catalysed by alpha-mannosidase II: alpha-Man-IIa (107994422).
2. (GlcNAc)3 (Man)3 (Asn)1 <=> (GlcNAc)4 (Man)3 (Asn)1. UDP-N-acetyl-D-glucosamine + G00014 <=> UDP + G00015 (R05985, EC 2.4.1.143). Catalysed by alpha-1,6-mannosyl-glycoprotein beta-1,2-N-acetylglucosaminyltransferase: Mgat2 (108000669).
3. (GlcNAc)4 (Man)3 (Asn)1 <=> (GlcNAc)5 (Man)3 (Asn)1. UDP-N-acetyl-D-glucosamine + G00015 <=> UDP + G00019 (R05986, EC 2.4.1.144). Catalysed by beta-1,4-mannosyl-glycoprotein beta-1,4-N-acetylglucosaminyltransferase: Mgat3 (107994130).
4. From the product of step 2: (GlcNAc)4 (Man)3 (Asn)1 <=> (GlcNAc)5 (Man)3 (Asn)1. UDP-N-acetyl-D-glucosamine + G00015 <=> UDP + G00020 (R05987, EC 2.4.1.145). Catalysed by alpha-1,3-mannosylglycoprotein beta-1,4-N-acetylglucosaminyltransferase A/B: Mgat4a (108001232).
5. (GlcNAc)5 (Man)3 (Asn)1 <=> (GlcNAc)6 (Man)3 (Asn)1. Reaction R05991. No gene is listed for this step.
6. (GlcNAc)6 (Man)3 (Asn)1 <=> (GlcNAc)7 (Man)3 (Asn)1. Reaction R05992. No gene is listed for this step.
7. From the product of step 2: (GlcNAc)4 (Man)3 (Asn)1 <=> Core fucose. GDP-L-fucose + G00015 <=> GDP + Core fucose (R05988, EC 2.4.1.68). Catalysed by glycoprotein 6-alpha-L-fucosyltransferase: FucT6 (107999553).
8. Core fucose <=> (Gal)2 (GlcNAc)4 (LFuc)1 (Man)3 (Asn)1. Reaction R05989. No gene is listed for this step.
9. (Gal)2 (GlcNAc)4 (LFuc)1 (Man)3 (Asn)1 <=> DS 3. Reaction R05990. No gene is listed for this step.

## Pyrimidine deoxyribonucleotide biosynthesis, UDP => dTTP (module M00938, partly present)
1. UDP <=> dUDP. Reaction R02018 (RnrL, RnrS), as in step 7 of module M00053.
2. dUDP <=> dUTP. Reaction R02331 (107995391, nmdyn-D7, awd), as in step 8 of module M00053.
3. dUTP <=> dUMP. Reaction R02100. No gene is listed for this step.
4. dUMP <=> dTMP. dUMP + 5,10-Methylenetetrahydrofolate <=> Dihydrofolate + dTMP (R02101, EC 2.1.1.45). Catalysed by thymidylate synthase: Ts (107997204).
5. dTMP <=> dTDP. ATP + dTMP <=> ADP + dTDP (R02094, EC 2.7.4.9). Catalysed by dTMP kinase: 107997038.
6. dTDP <=> dTTP. ATP + dTDP <=> ADP + dTTP (R02093, EC 2.7.4.6). Catalysed by nucleoside-diphosphate kinase: 107995391, nmdyn-D7, awd.

## Catecholamine biosynthesis, tyrosine => dopamine => noradrenaline => adrenaline (module M00042, partly present)
1. L-Tyrosine <=> 3,4-Dihydroxy-L-phenylalanine. L-Tyrosine + Oxygen <=> 3,4-Dihydroxy-L-phenylalanine + H2O (R00731, EC 1.14.18.1). Catalysed by tyrosinase: PPO (108004136). Alternatively: Tetrahydrobiopterin + L-Tyrosine + Oxygen <=> 3,4-Dihydroxy-L-phenylalanine + Dihydrobiopterin + H2O (R01815, EC 1.14.16.2). Catalysed by tyrosine 3-monooxygenase: ple (107999422).
2. 3,4-Dihydroxy-L-phenylalanine <=> Dopamine. 3,4-Dihydroxy-L-phenylalanine <=> Dopamine + CO2 (R02080, EC 4.1.1.28). Catalysed by aromatic-L-amino-acid/L-tryptophan decarboxylase: Ddc (107999757), 107999770.
3. Dopamine <=> L-Noradrenaline. Dopamine + 2 Ascorbate + Oxygen <=> L-Noradrenaline + 2 Monodehydroascorbate + H2O (R02535, EC 1.14.17.1). Catalysed by dopamine beta-monooxygenase: Tbh (107998169).
4. L-Noradrenaline <=> L-Adrenaline. Reaction R02533. No gene is listed for this step.

## Tyrosine degradation, tyrosine => homogentisate (module M00044, partly present)
1. L-Tyrosine <=> 3-(4-Hydroxyphenyl)pyruvate. L-Tyrosine + 2-Oxoglutarate <=> 3-(4-Hydroxyphenyl)pyruvate + L-Glutamate (R00734, EC 2.6.1.1, 2.6.1.5). Catalysed by tyrosine aminotransferase: Tat; aspartate aminotransferase, cytoplasmic: Got1 (107997944); aspartate aminotransferase, mitochondrial: Got2 (108001100).
2. 3-(4-Hydroxyphenyl)pyruvate <=> Homogentisate. 3-(4-Hydroxyphenyl)pyruvate + Oxygen <=> Homogentisate + CO2 (R02521, EC 1.13.11.27). Catalysed by 4-hydroxyphenylpyruvate dioxygenase: Hpd (107998246).
3. Homogentisate <=> 4-Maleylacetoacetate. Reaction R02519. No gene is listed for this step.
4. 4-Maleylacetoacetate <=> 4-Fumarylacetoacetate (R03181, EC 5.2.1.2). Catalysed by maleylacetoacetate isomerase: 107994400.
5. 4-Fumarylacetoacetate <=> Acetoacetate + Fumarate. Acetoacetate + Fumarate <=> 4-Fumarylacetoacetate + H2O (R01364, EC 3.7.1.2). Catalysed by fumarylacetoacetase: Faa (107996176).

## Keratan sulfate degradation (module M00079, partly present)
1. Keratan sulfate <=> (Gal)2 (GlcNAc)2 (S)3. Reaction R07805. No gene is listed for this step.
2. (Gal)2 (GlcNAc)2 (S)3 <=> (Gal)2 (GlcNAc)2 (S)2. Reaction R07806. No gene is listed for this step.
3. (Gal)2 (GlcNAc)2 (S)2 <=> (Gal)1 (GlcNAc)2 (S)2. G01977 + H2O <=> G13073 + D-Galactose (R07807, EC 3.2.1.23). Catalysed by beta-galactosidase: 107999782.
4. (Gal)1 (GlcNAc)2 (S)2 <=> (Gal)1 (GlcNAc)2 (S)1. G13073 + H2O <=> G13074 + Sulfate (R07808, EC 3.1.6.14). Catalysed by N-acetylglucosamine-6-sulfatase: 107993470.
5. (Gal)1 (GlcNAc)2 (S)1 <=> (Gal)1 (GlcNAc)1 (S)1. G13074 + H2O <=> G01391 + N-Acetyl-D-glucosamine (R07809, EC 3.2.1.52). Catalysed by hexosaminidase: 107992878, Hexo1 (107993788).
* Alternative to steps 4-5: (Gal)1 (GlcNAc)2 (S)2 <=> (Gal)1 (GlcNAc)1 (S)1. G13073 + H2O <=> G01391 + N-Acetyl-D-glucosamine 6-sulfate (R07810, EC 3.2.1.52). Catalysed by hexosaminidase: 107992878, Hexo1.

## Lipoic acid biosynthesis, plants and bacteria, octanoyl-ACP => dihydrolipoyl-E2/H (module M00881, partly present)
1. Octanoyl-[acp] <=> [Lipoyl-carrier protein E2]-N6-octanoyl-L-lysine. Octanoyl-[acp] + Lipoyl-carrier protein E2 <=> [Lipoyl-carrier protein E2]-N6-octanoyl-L-lysine + Acyl-carrier protein (R12427, EC 2.3.1.181). Catalysed by lipoyltransferase 1: Lipt1.
2. [Lipoyl-carrier protein E2]-N6-octanoyl-L-lysine <=> Enzyme N6-(dihydrolipoyl)lysine. [Lipoyl-carrier protein E2]-N6-octanoyl-L-lysine + [Fe-S] cluster scaffold protein carrying a [4Fe-4S]2+ cluster + 2 S-Adenosyl-L-methionine + 2 Reduced [2Fe-2S] ferredoxin + 8 H+ <=> Enzyme N6-(dihydrolipoyl)lysine + [Fe-S] cluster scaffold protein + 2 Hydrogen sulfide + 4 Fe2+ + 2 L-Methionine + 2 5'-Deoxyadenosine + 2 Oxidized [2Fe-2S] ferredoxin (R12423, EC 2.8.1.8). Catalysed by lipoyl synthase: 108001984, Las.
3. From the substrate of step 1: Octanoyl-[acp] <=> [Glycine cleavage system H]-N6-octanoyl-L-lysine. Reaction R12428 (Lipt2), as in step 1 of module M00883.
4. [Glycine cleavage system H]-N6-octanoyl-L-lysine <=> Dihydrolipoylprotein. Reaction R12424 (108001984, Las), as in step 2 of module M00883.

## Ornithine-ammonia cycle (module M00978, partly present)
1. Ammonia <=> L-Glutamine. ATP + L-Glutamate + Ammonia <=> ADP + Orthophosphate + L-Glutamine (R00253, EC 6.3.1.2). Catalysed by glutamine synthetase: Gs2 (107999138).
2. L-Glutamine <=> Carbamoyl phosphate. Reaction R00575 (rudimentary), as in step 1 of module M00051.
3. Carbamoyl phosphate <=> L-Citrulline. Reaction R01398. No gene is listed for this step.
4. L-Citrulline <=> N-(L-Arginino)succinate. ATP + L-Citrulline + L-Aspartate <=> AMP + Diphosphate + N-(L-Arginino)succinate (R01954, EC 6.3.4.5). Catalysed by argininosuccinate synthase: Ass (107998184).
5. N-(L-Arginino)succinate <=> L-Arginine. N-(L-Arginino)succinate <=> Fumarate + L-Arginine (R01086, EC 4.3.2.1). Catalysed by argininosuccinate lyase: Argl (108001839).
6. L-Arginine <=> CO2 + Ammonia. Reaction R13308. No gene is listed for this step.

## C10-C20 isoprenoid biosynthesis, bacteria (module M00364, partly present)
1. Dimethylallyl diphosphate + Isopentenyl diphosphate <=> Geranyl diphosphate. Dimethylallyl diphosphate + Isopentenyl diphosphate <=> Diphosphate + Geranyl diphosphate (R01658, EC 2.5.1.1). Catalysed by geranylgeranyl diphosphate synthase, type III: qm (107998508).
2. Geranyl diphosphate + Isopentenyl diphosphate <=> trans,trans-Farnesyl diphosphate. Geranyl diphosphate + Isopentenyl diphosphate <=> Diphosphate + trans,trans-Farnesyl diphosphate (R02003, EC 2.5.1.10). Catalysed by geranylgeranyl diphosphate synthase, type III: qm.
3. trans,trans-Farnesyl diphosphate + Isopentenyl diphosphate <=> Geranylgeranyl diphosphate. trans,trans-Farnesyl diphosphate + Isopentenyl diphosphate <=> Diphosphate + Geranylgeranyl diphosphate (R02061, EC 2.5.1.29). Catalysed by geranylgeranyl diphosphate synthase, type III: qm.

## Dermatan sulfate degradation (module M00076, partly present)
1. Dermatan sulfate <=> (GalNAc)2 (GlcA)1 (LIdoA)1 (S)3. Reaction R07820. No gene is listed for this step.
2. (GalNAc)2 (GlcA)1 (LIdoA)1 (S)3 <=> (GalNAc)2 (GlcA)1 (LIdoA)1 (S)2. G13041 + H2O <=> G13042 + Sulfate (R07821, EC 3.1.6.13). Catalysed by iduronate 2-sulfatase: Ids.
3. (GalNAc)2 (GlcA)1 (LIdoA)1 (S)2 <=> (GalNAc)2 (GlcA)1 (S)2. Reaction R07822. No gene is listed for this step.
4. (GalNAc)2 (GlcA)1 (S)2 <=> (GalNAc)2 (GlcA)1 (S)1. G12336 + H2O <=> G13043 + Sulfate (R07823, EC 3.1.6.12). Catalysed by arylsulfatase B: 107995018, 107997858, 107997901, 108002824.
5. (GalNAc)2 (GlcA)1 (S)1 <=> DWA-2. G13043 + H2O <=> DWA-2 + N-Acetylgalactosamine (R07824, EC 3.2.1.35). Catalysed by hyaluronoglucosaminidase: 107998690.

## Glycogen biosynthesis, glucose-1P => glycogen/starch (module M00854, partly present)
1. D-Glucose 1-phosphate <=> UDP-glucose. Reaction R00289 (UGP), as in step 3 of module M00549.
2. UDP-glucose <=> Amylose. UDP-glucose + Amylose <=> UDP + Amylose (R00292, EC 2.4.1.11). Catalysed by glycogen synthase: GlyS (108000360).
3. From the substrate of step 1: D-Glucose 1-phosphate <=> ADP-glucose. Reaction R00948. No gene is listed for this step.
4. ADP-glucose <=> Amylose. Reaction R02421. No gene is listed for this step.
5. Amylose <=> Starch (R02110, EC 2.4.1.18). Catalysed by 1,4-alpha-glucan branching enzyme: AGBE (107992918).

## GABA biosynthesis, eukaryotes, putrescine => GABA (module M00135, partly present)
1. Putrescine <=> N-Acetylputrescine. Reaction R01156. No gene is listed for this step.
2. N-Acetylputrescine <=> N4-Acetylaminobutanal. N-Acetylputrescine + H2O + Oxygen <=> N4-Acetylaminobutanal + Ammonia + Hydrogen peroxide (R04025, EC 1.4.3.4). Catalysed by monoamine oxidase: 107999746.
3. N4-Acetylaminobutanal <=> 4-Acetamidobutanoate. N4-Acetylaminobutanal + NAD+ + H2O <=> 4-Acetamidobutanoate + NADH + H+ (R05050, EC 1.2.1.3). Catalysed by aldehyde dehydrogenase (NAD+): Aldh, 108000434; aldehyde dehydrogenase family 7 member A1: Aldh7A1.
4. 4-Acetamidobutanoate <=> 4-Aminobutanoate. Reaction R01987. No gene is listed for this step.

## Glycosaminoglycan biosynthesis, chondroitin sulfate backbone (module M00058, partly present)
1. (Gal)2 (GlcA)1 (Xyl)1 (Ser)1 <=> (Gal)2 (GalNAc)1 (GlcA)1 (Xyl)1 (Ser)1. Reaction R05929. No gene is listed for this step.
2. (Gal)2 (GalNAc)1 (GlcA)1 (Xyl)1 (Ser)1 <=> (Gal)2 (GalNAc)1 (GlcA)2 (Xyl)1 (Ser)1. UDP-D-glucuronate + G00158 <=> UDP + G00159 (R05931, EC 2.4.1.226). Catalysed by chondroitin polymerizing factor: Chpf (107995750); chondroitin sulfate synthase: Chsy (108000170).
3. (Gal)2 (GalNAc)1 (GlcA)2 (Xyl)1 (Ser)1 <=> (Gal)2 (GalNAc)2 (GlcA)2 (Xyl)1 (Ser)1. UDP-N-acetyl-D-galactosamine + G00159 <=> UDP + G00160 (R05932, EC 2.4.1.175). Catalysed by chondroitin polymerizing factor: Chpf; chondroitin sulfate synthase: Chsy.

## Melatonin biosynthesis, animals, tryptophan => serotonin => melatonin (module M00037, partly present)
1. L-Tryptophan <=> 5-Hydroxy-L-tryptophan. Tetrahydrobiopterin + L-Tryptophan + Oxygen <=> 5-Hydroxy-L-tryptophan + Dihydrobiopterin + H2O (R01814, EC 1.14.16.4). Catalysed by tryptophan 5-monooxygenase: Trhn (108003440).
2. 5-Hydroxy-L-tryptophan <=> Serotonin. 5-Hydroxy-L-tryptophan <=> Serotonin + CO2 (R02701, EC 4.1.1.28). Catalysed by aromatic-L-amino-acid/L-tryptophan decarboxylase: Ddc, 107999770.
3. Serotonin <=> N-Acetylserotonin. Reaction R02911. No gene is listed for this step.
4. N-Acetylserotonin <=> Melatonin. Reaction R03130. No gene is listed for this step.

## Phosphatidylethanolamine (PE) biosynthesis, PA => PS => PE (module M00093, partly present)
1. Phosphatidate <=> CDP-diacylglycerol. CTP + Phosphatidate <=> Diphosphate + CDP-diacylglycerol (R01799, EC 2.7.7.41). Catalysed by phosphatidate cytidylyltransferase: Cds (108003754).
2. CDP-diacylglycerol <=> Phosphatidylserine. Reaction R01800. No gene is listed for this step.
3. Phosphatidylserine <=> Phosphatidylethanolamine. Phosphatidylserine <=> Phosphatidylethanolamine + CO2 (R02055, EC 4.1.1.65). Catalysed by phosphatidylserine decarboxylase: Pisd (107998900).

## Molting hormone biosynthesis, insects, 2,22,25-trideoxyecdysone => ecdysone => 20-hydroxyecdysone (module M01013, partly present)
1. 2,22,25-Trideoxyecdysone <=> 2,22-Dideoxyecdysone (R08133, EC 1.14.-.-). Catalysed by ecdysteroid 25-hydroxylase: phtm (108002654).
2. 2,22-Dideoxyecdysone <=> 2-Deoxyecdysone. Reaction R08134. No gene is listed for this step.
3. 2-Deoxyecdysone <=> Ecdysone (R08135, EC 1.14.-.-). Catalysed by ecdysteroid 2-hydroxylase: sad (107998196).
4. Ecdysone <=> 20-Hydroxyecdysone. Ecdysone + Reduced acceptor + Oxygen <=> 20-Hydroxyecdysone + Acceptor + H2O (R02374, EC 1.14.99.22). Catalysed by ecdysone 20-monooxygenase: shd (107998545).

## Further reactions
* (25R)-3alpha,7alpha,12alpha-Trihydroxy-5beta-cholestan-26-oyl-CoA <=> (25S)-3alpha,7alpha,12alpha-Trihydroxy-5beta-cholestan-26-oyl-CoA (R08734, EC 5.1.99.4). Catalysed by alpha-methylacyl-CoA racemase: Amacr (107993894).
* (25R)-3alpha,7alpha-Dihydroxy-5beta-cholestanoyl-CoA <=> (25S)-3alpha,7alpha-Dihydroxy-5beta-cholestanoyl-CoA (R08739, EC 5.1.99.4). Catalysed by alpha-methylacyl-CoA racemase: Amacr.
* 4,4-Dimethyl-5alpha-cholesta-8,14,24-trien-3beta-ol <=> 14-Demethyllanosterol. 14-Demethyllanosterol + NADP+ <=> 4,4-Dimethyl-5alpha-cholesta-8,14,24-trien-3beta-ol + NADPH + H+ (R05639, EC 1.3.1.70). Catalysed by Delta14-sterol reductase (lamin-B receptor): LBR (107996541).
* OPC8-CoA <=> trans-2-Enoyl-OPC8-CoA. OPC8-CoA + FAD <=> trans-2-Enoyl-OPC8-CoA + FADH2 (R07888, EC 1.3.3.6). Catalysed by acyl-CoA oxidase: 107993340, 107994105.
* OPC6-CoA <=> trans-2-Enoyl-OPC6-CoA. OPC6-CoA + FAD <=> trans-2-Enoyl-OPC6-CoA + FADH2 (R07892, EC 1.3.3.6). Catalysed by acyl-CoA oxidase: 107993340, 107994105.
